Cardiolipin Biosynthesis CL(i-13:0/17:0/a-17:0/23:0) (SMP0665453)

Organism: Rattus norvegicus
Category: Metabolite Pathway / Metabolic
Propagated by homology from SMP0224941

Summary:
Cardiolipin (CL) is an important component of the inner mitochondrial membrane where it constitutes about 20% of the total lipid composition. It is essential for the optimal function of numerous enzymes that are involved in mitochondrial energy metabolism (Wikipedia). Cardiolipin biosynthesis occurs mainly in the mitochondria, but there also exists an alternative synthesis route for CDP-diacylglycerol that takes place in the endoplasmic reticulum. This second route may supplement this pathway. All membrane-localized enzymes are coloured dark green in the image. First, dihydroxyacetone phosphate (or glycerone phosphate) from glycolysis is used by the cytosolic enzyme glycerol-3-phosphate dehydrogenase [NAD(+)] to synthesize sn-glycerol 3-phosphate. Second, the mitochondrial outer membrane enzyme glycerol-3-phosphate acyltransferase esterifies an acyl-group to the sn-1 position of sn-glycerol 3-phosphate to form 1-acyl-sn-glycerol 3-phosphate (lysophosphatidic acid or LPA). Third, the enzyme 1-acyl-sn-glycerol-3-phosphate acyltransferase converts LPA into phosphatidic acid (PA or 1,2-diacyl-sn-glycerol 3-phosphate) by esterifying an acyl-group to the sn-2 position of the glycerol backbone. PA is then transferred to the inner mitochondrial membrane to continue cardiolipin synthesis. Fourth, magnesium-dependent phosphatidate cytidylyltransferase catalyzes the conversion of PA into CDP-diacylglycerol. Fifth, CDP-diacylglycerol--glycerol-3-phosphate 3-phosphatidyltransferase synthesizes phosphatidylglycerophosphate (PGP). Sixth, phosphatidylglycerophosphatase and protein-tyrosine phosphatase dephosphorylates PGP to form phosphatidylglycerol (PG). Last, cardiolipin synthase catalyzes the synthesis of cardiolipin by transferring a phosphatidyl group from a second CDP-diacylglycerol to PG. It requires a divalent metal cation cofactor.

References:
PMID 15057822, PMID 22673903, PMID 15489334, PMID 15632090